Phospholipid Biosynthesis CL(10:0/18:1(9Z)/10:0/18:1(9Z)) (SMP0647049)

Organism: Neisseria macacae ATCC 33926
Category: Metabolite Pathway / Metabolic
Propagated by homology from SMP0001771

Summary:
Phospholipids are membrane components in E. coli. The major phospholipids of E. coli are phosphatidylethanolamine, phosphatidylglycerol, and cardiolipin. All phospholipids contain sn-glycerol-3-phosphate esterified with fatty acids at the sn-1 and sn-2 positions. The reaction starts from a glycerone phosphate (dihydroxyacetone phosphate) produced in glycolysis. The glycerone phosphate is transformed into an sn-glycerol 3-phosphate (glycerol 3 phosphate) by NADPH-driven glycerol-3-phosphate dehydrogenase. sn-Glycerol 3-phosphate is transformed to a 1-acyl-sn-glycerol 3-phosphate (lysophosphatidic acid). This can be achieved by an sn-glycerol-3-phosphate acyltransferase that interacts either with a long-chain acyl-CoA or with an acyl-[acp]. The 1-acyl-sn-glycerol 3-phosphate is transformed into a 1,2-diacyl-sn-glycerol 3-phosphate (phosphatidic acid) through a 1-acylglycerol-3-phosphate O-acyltransferase. This compound is then converted into a CPD-diacylglycerol through a CTP phosphatidate cytididyltransferase. CPD-diacylglycerol can be transformed either into an L-1-phosphatidylserine or an L-1-phosphatidylglycerol-phosphate through a phosphatidylserine synthase or a phosphatidylglycerophosphate synthase, respectively. The L-1-phosphatidylserine transforms into L-1-phosphatidylethanolamine through a phosphatidylserine decarboxylase. On the other hand, L-1-phosphatidylglycerol-phosphate gets transformed into an L-1-phosphatidyl-glycerol through a phosphatidylglycerophosphatase. These 2 products combine to produce a cardiolipin and an ethanolamine. The L-1 phosphatidyl-glycerol can also interact with cardiolipin synthase resulting in a glycerol and a cardiolipin.